One subsystem of Path2Models BMID000000140590, a genome-scale metabolic model of Methylobacterium extorquens (strain CM4 / NCIMB 13688): 7 reactions and 12 genes.
The model assigns no subsystems; reactions are grouped by the KEGG pathway of their KEGG reaction, so a group may be only a fragment of its pathway. Arrows are two-way because the pipeline did not curate directions.

1. L-Glutamine amidohydrolase, EC 1.4.1.13, 1.4.7.1, 3.5.1.2, 3.5.1.38, 4.3.3.6, 6.3.5.4, 6.3.5.5
   H2O + L-glutamine zwitterion <-> NH4(+) + L-glutamate  (intracellular)
   Genes: Mchl_2652 or Mchl_1941 or Mchl_2653 or Mchl_2654 or Mchl_4021
   KEGG R00256

2. L-Glutamate:NADP+ oxidoreductase (deaminating), EC 1.4.1.13, 1.4.1.2, 1.4.1.3, 1.4.1.4
   H2O + NADP(+) + L-glutamate <-> H(+) + NH4(+) + 2-oxoglutarate + NADPH  (intracellular)
   Genes: Mchl_5459 or Mchl_2344 or Mchl_3590 or Mchl_3591
   KEGG R00248

3. L-glutamate:NAD+ oxidoreductase (deaminating), EC 1.4.1.2, 1.4.1.3, 1.4.1.4
   H2O + NAD(+) + L-glutamate <-> H(+) + NADH(2-) + NH4(+) + 2-oxoglutarate  (intracellular)
   Genes: Mchl_5459 or Mchl_2344 or Mchl_3590 or Mchl_3591
   KEGG R00243

4. D-Glutamine amidohydrolase, EC 3.5.1.2, 3.5.1.35, 3.5.1.38
   NH4(+) + D-glutamate <-> D-glutamine + H2O  (intracellular)
   Genes: Mchl_2652
   KEGG R01579

5. glutamate racemase, EC 5.1.1.3
   L-glutamate <-> D-glutamate  (intracellular)
   Genes: Mchl_3541
   KEGG R00260

6. UDP-N-acetylmuramoyl-L-alanine:D-glutamate ligase(ADP-forming), EC 6.3.2.9
   H(+) + ADP + phosphate + UDP-N-acetylmuramoyl-L-alanyl-D-glutamate(4-) <-> UDP-N-acetylmuramoyl-L-alaninate(3-) + ATP + D-glutamate  (intracellular)
   Genes: Mchl_5098
   KEGG R02783

7. UDP-N-acetylmuramate:L-alanine ligase (ADP-forming), EC 6.3.2.8
   H(+) + UDP-N-acetylmuramoyl-L-alaninate(3-) + ADP + phosphate <-> ATP + L-alanine zwitterion + UDP-N-acetyl-alpha-D-muramate  (intracellular)
   Genes: Mchl_3169
   KEGG R03193

Subsystem: D-Glutamine and D-glutamate metabolism